Organism: Saccharomyces cerevisiae
Category: Metabolic

Description:
The biosynthesis of cardiolipin (CL) begins in the endoplasmic reticulum. Glycerone phosphate interacts with an NADPH resulting in the release of NADP and glycerol 3-phosphate. Glycerol 3-phosphate reacts with glycerol-3-phosphate O-acyltransferase resulting in the release of 1-acyl-sn-glycerol 3-phosphate (lysophosphatidic acid or LysoPA). The resulting compound reacts with an acyl-CoA via lysophosphatidate acyltransferase, resulting in the release of a phosphatidic acid (PA or 1,2-diacyl-sn-glycerol 3-phosphate). Phosphatidic acid is transported to the mitochondrial outer membrane. Once in, it gets transported into the mitochondrial inner membrane. The phosphatidic acid reacts with cytidine triphosphate through a phosphatidate cytidyltransferase resulting in the release of a CDP-diacylglycerol (CDP-DG). The resulting compound reacts with a glycerol 3-phosphate through a CDP-diacylglycerol-glycerol-3-phosphate 3-phosphatidyltransferase resulting in the release of cytidine monophosphate and phosphatidylglycerophosphate (PGP). PGP reacts with phosphatidylglycerophosphatase GEP4 resulting in the release of phosphatidylglycerol (PG). PG reacts with a CDP-DG through a cardiolipin synthase resulting in the release of CL and cytidine monophosphate. Cardiolipin remodelling begins with the removal of an acyl chain to form 1-monolysocardiolipin (1-MLCL) via the lipase Cld1p. This is followed by the enzyme Taz1p transferring an acyl chain from a phospholipid (e.g. phosphatidylcholine) to reform cardiolipin.

Reactions:
1. Hydrogen Ion + Glycerone phosphate + NADPH => NADP + Glycerol 3-phosphate
2. (2E)-Hexadecenoyl-CoA + Glycerol 3-phosphate => Coenzyme A + 1-palmitoylglycerol 3-phosphate; catalysed by Glycerol-3-phosphate O-acyltransferase (GPT2, SCT1)
3. Palmityl-CoA + 1-palmitoylglycerol 3-phosphate => Coenzyme A + PA(14:0/15:0); catalysed by oleoyl-CoA: lysophosphatidate acyltransferase (LOA1, ALE1, TGL4, SLC1, TGL5)
4. Transport: PA(14:0/15:0) [Mitochondrial Outer Membrane] => PA(14:0/15:0) [Inner Membrane]; transporter: Ups1/Mdm35p heterodimer (UPS1, MDM35)
5. Transport: PA(14:0/15:0) [Endoplasmic Reticulum] => PA(14:0/15:0) [Mitochondrial Outer Membrane]; transporter: ERMES COMPLEX (MMM1, MDM12, MDM10, MDM34)
6. Cytidine triphosphate + PA(14:0/15:0) + Hydrogen Ion => CDP-DG(14:0/15:0) + Pyrophosphate; catalysed by Phosphatidate cytidylyltransferase (CDS1, TAM41); EC 2.7.7.41
7. CDP-DG(14:0/15:0) + Glycerol 3-phosphate => Cytidine monophosphate + Hydrogen Ion + PGP(14:0/15:0); catalysed by CDP-diacylglycerol--glycerol-3-phosphate 3-phosphatidyltransferase (PGS1); EC 2.7.8.5
8. Water + PGP(14:0/15:0) => PG(14:0/15:0) + Phosphate; catalysed by Phosphatidylglycerophosphatase GEP4, mitochondrial (GEP4); EC 3.1.3.27
9. PG(14:0/15:0) + CDP-DG(16:1(9Z)/23:1(9Z)) => Cytidine monophosphate + Hydrogen Ion + CL(14:0/15:0/16:1(9Z)/23:1(9Z)); catalysed by Cardiolipin synthase (CMP-forming) (CRD1); EC 2.7.8.41
10. CL(14:0/15:0/16:1(9Z)/23:1(9Z)) => CL(14:0/15:0/16:1(9Z)/23:1(9Z)) (the change is not specified)
11. CL(14:0/15:0/16:1(9Z)/23:1(9Z)) => 1-MLCL(0:0/14:0/15:0/16:1(9Z)); catalysed by lipase Cldp1 (CENPK1137D_3078)
12. 1-MLCL(0:0/14:0/15:0/16:1(9Z)) => 2-MLCL(14:0/15:0/16:1(9Z)/0:0)
13. 2-MLCL(14:0/15:0/16:1(9Z)/0:0) => 2-MLCL(14:0/15:0/16:1(9Z)/0:0) (the change is not specified)
14. 2-MLCL(14:0/15:0/16:1(9Z)/0:0) => CL(14:0/15:0/16:1(9Z)/23:1(9Z)); catalysed by transacylase Taz1p (CENPK1137D_1833)

Proteins:
Glycerol-3-phosphate O-acyltransferase 2 (GPT2, P36148); Glycerol-3-phosphate O-acyltransferase 1 (SCT1, P32784); acyl-CoA:lyso-phospholipid acyltransferase (ALE1, Q08548); Probable 1-acyl-sn-glycerol-3-phosphate acyltransferase (SLC1, P33333); Lipase 4 (TGL4, P36165); Lysophosphatidic acid:oleoyl-CoA acyltransferase 1 (LOA1, Q06508); Lipase 5 (TGL5, Q12043); CDP-diacylglycerol--glycerol-3-phosphate 3-phosphatidyltransferase (PGS1, P25578); Phosphatidate cytidylyltransferase, mitochondrial (TAM41, P53230); Phosphatidylglycerophosphatase GEP4, mitochondrial (GEP4, P38812); Protein UPS1, mitochondrial (UPS1, Q05776); Mitochondrial distribution and morphology protein 34 (MDM34, P53083); Phosphatidate cytidylyltransferase (CDS1, P38221); Mitochondrial distribution and morphology protein 35 (MDM35, O60200); Maintenance of mitochondrial morphology protein 1 (MMM1, P41800); Mitochondrial distribution and morphology protein 10 (MDM10, P18409); Mitochondrial distribution and morphology protein 12 (MDM12, Q92328); Cardiolipin synthase (CMP-forming) (CRD1, Q07560); lipase Cldp1 (CENPK1137D_3078, N1P9W4); transacylase Taz1p (CENPK1137D_1833, N1NWI7)

Metabolites:
(2E)-Hexadecenoyl-CoA; 1-MLCL(0:0/14:0/15:0/16:1(9Z)); 1-palmitoylglycerol 3-phosphate; 2-MLCL(14:0/15:0/16:1(9Z)/0:0); CDP-DG(14:0/15:0); CDP-DG(16:1(9Z)/23:1(9Z)); CL(14:0/15:0/16:1(9Z)/23:1(9Z)); Coenzyme A; Cytidine monophosphate; Cytidine triphosphate; Glycerol 3-phosphate; Glycerone phosphate; Hydrogen Ion; NADP; NADPH; PA(14:0/15:0); PG(14:0/15:0); PGP(14:0/15:0); Palmityl-CoA; Phosphate; Pyrophosphate; Water

Pathway: Cardiolipin Biosynthesis CL(14:0/15:0/16:1(9Z)/23:1(9Z)) (SMP0007895, PW008753)